# Metabolic pathways - Pseudomonas bijieensis (part 7 of 10)
KEGG pathway pbz01100
Organism: Pseudomonas bijieensis (Prokaryotes > Bacteria > other Gammaproteobacteria > Pseudomonas)
Genes are placed on KEGG's reference pathway by orthology. The organism may not use every step.

Further reactions:
  sn-Glycerol 3-phosphate <=> 1-Acyl-sn-glycerol 3-phosphate. sn-Glycerol 3-phosphate + Acyl-CoA <=> 1-Acyl-sn-glycerol 3-phosphate + CoA (R00851, EC 2.3.1.15). Catalysed by glycerol-3-phosphate O-acyltransferase: plsB (GN234_12695).
  1-Acyl-sn-glycerol 3-phosphate <=> Phosphatidate. Phosphatidate + CoA <=> 1-Acyl-sn-glycerol 3-phosphate + Acyl-CoA (R02241, EC 2.3.1.51). Catalysed by 1-acyl-sn-glycerol-3-phosphate acyltransferase: GN234_18305, GN234_27125.
  (S)-1-Pyrroline-5-carboxylate <=> L-Proline. L-Proline + NAD+ <=> (S)-1-Pyrroline-5-carboxylate + NADH + H+ (R01248, EC 1.5.1.2). Catalysed by pyrroline-5-carboxylate reductase: GN234_20160, GN234_28750.
  N6-Hydroxy-L-lysine <=> N6-Acetyl-N6-hydroxy-L-lysine. Acetyl-CoA + N6-Hydroxy-L-lysine <=> CoA + N6-Acetyl-N6-hydroxy-L-lysine (R03168, EC 2.3.1.102). Catalysed by acetyl CoA:N6-hydroxylysine acetyl transferase: GN234_09390.
  3-(Methylthio)propanoyl-CoA <=> 3-(Methylthio)acryloyl-CoA. 3-(Methylthio)propanoyl-CoA + Acceptor <=> 3-(Methylthio)acryloyl-CoA + Reduced acceptor (R11130, EC 1.3.99.41). Catalysed by 3-(methylsulfanyl)propanoyl-CoA dehydrogenase: GN234_20910, GN234_20920, GN234_20925.
  Prephenate <=> 3-(4-Hydroxyphenyl)pyruvate. Prephenate + NAD+ <=> 3-(4-Hydroxyphenyl)pyruvate + CO2 + NADH + H+ (R01728, EC 1.3.1.12). Catalysed by cyclohexadieny/prephenate dehydrogenase / 3-phosphoshikimate 1-carboxyvinyltransferase: GN234_09960.
  Siroheme <=> 12,18-Didecarboxysiroheme. Siroheme <=> 12,18-Didecarboxysiroheme + 2 CO2 (R12000, EC 4.1.1.111). Catalysed by siroheme decarboxylase: GN234_04975, GN234_04980, GN234_04985, GN234_04990.
  L-Arogenate <=> L-Phenylalanine. L-Arogenate <=> L-Phenylalanine + H2O + CO2 (R00691, EC 4.2.1.51, 4.2.1.91). Catalysed by cyclohexadienyl dehydratase: GN234_04470; chorismate mutase / prephenate dehydratase: pheA.
  UDP-glucuronate <=> UDP-D-xylose. UDP-glucuronate <=> UDP-D-xylose + CO2 (R01384, EC 4.1.1.35). Catalysed by UDP-glucuronate decarboxylase: GN234_10400.
  L-Ornithine <=> Putrescine. L-Ornithine <=> Putrescine + CO2 (R00670, EC 4.1.1.17). Catalysed by ornithine decarboxylase: GN234_13865.
  Betaine aldehyde <=> Betaine. Betaine aldehyde + NAD+ + H2O <=> Betaine + NADH + 2 H+ (R02565, EC 1.2.1.8). Catalysed by betaine-aldehyde dehydrogenase: betB (GN234_20565), GN234_24475.
  Betaine aldehyde <=> Betaine. Betaine aldehyde + NADP+ + H2O <=> Betaine + NADPH + 2 H+ (R02566, EC 1.2.1.8). Catalysed by betaine-aldehyde dehydrogenase: betB, GN234_24475.
  Nitrate <=> Nitrite. Nitrate + Hydroquinone <=> Nitrite + Quinone + H2O (R09497, EC 1.7.5.1). Catalysed by nitrate reductase / nitrite oxidoreductase, alpha subunit: GN234_04835; nitrate reductase / nitrite oxidoreductase, beta subunit: narH; nitrate reductase gamma subunit: narI.
  GDP-4-dehydro-6-deoxy-D-mannose <=> GDP-L-fucose. GDP-L-fucose + NADP+ <=> GDP-4-dehydro-6-deoxy-D-mannose + NADPH + H+ (R05692, EC 1.1.1.271). Catalysed by GDP-L-fucose synthase: GN234_09870.
  UDP-N-acetyl-alpha-D-glucosamine <=> UDP-N-acetyl-D-mannosamine (R00420, EC 5.1.3.14). Catalysed by UDP-N-acetylglucosamine 2-epimerase (non-hydrolysing): wecB (GN234_04490), wecB (GN234_28545).
  Hexadecanoic acid <=> Palmitoyl-CoA. ATP + Hexadecanoic acid + CoA <=> AMP + Palmitoyl-CoA + Diphosphate (R01280, EC 6.2.1.3). Catalysed by long-chain-fatty-acid---CoA ligase: GN234_01140, GN234_11730.
  Ubiquinone + NADH + H+ => Ubiquinol + NAD+. Ubiquinone + NADH + H+ + 4 H+ <=> Ubiquinol + NAD+ + 4 H+ (R11945, EC 7.1.1.2). Catalysed by NADH-quinone oxidoreductase subunit A: GN234_29055; NADH-quinone oxidoreductase subunit B: GN234_29050; NADH-quinone oxidoreductase subunit E: nuoE (GN234_29040); NADH-quinone oxidoreductase subunit F: nuoF (GN234_29035); NADH-quinone oxidoreductase subunit G: nuoG (GN234_29030); NADH-quinone oxidoreductase subunit H: nuoH (GN234_29025); NADH-quinone oxidoreductase subunit I: nuoI (GN234_29020); NADH-quinone oxidoreductase subunit J: nuoJ (GN234_29015); NADH-quinone oxidoreductase subunit K: nuoK (GN234_29010); NADH-quinone oxidoreductase subunit L: nuoL (GN234_29005); NADH-quinone oxidoreductase subunit M: nuoM (GN234_29000); NADH-quinone oxidoreductase subunit N: nuoN (GN234_28995); NADH-quinone oxidoreductase subunit C/D: nuoC (GN234_29045).
  D-Ribose 5-phosphate <=> 5-Phospho-alpha-D-ribose 1-diphosphate. ATP + D-Ribose 5-phosphate <=> AMP + 5-Phospho-alpha-D-ribose 1-diphosphate (R01049, EC 2.7.6.1). Catalysed by ribose-phosphate pyrophosphokinase: GN234_23160.
  Thiosulfate <=> Sulfate. Thiosulfate + 5 H2O + 8 Ferricytochrome c <=> 2 Sulfate + 8 Ferrocytochrome c + 10 H+ (R10151). Catalysed by sulfur-oxidizing protein SoxY: GN234_02095.
  2-Oxoadipate <=> Glutaryl-CoA. 2-Oxoadipate + CoA + NAD+ <=> Glutaryl-CoA + CO2 + NADH + H+ (R01933, EC 1.2.1.-). Catalysed by dihydrolipoyl dehydrogenase: lpdA; 2-oxoglutarate dehydrogenase E2 component (dihydrolipoamide succinyltransferase): odhB.
  3-Dehydroshikimate <=> 3,4-Dihydroxybenzoate. 3-Dehydroshikimate <=> 3,4-Dihydroxybenzoate + H2O (R01627, EC 4.2.1.118). Catalysed by 3-dehydroshikimate dehydratase: GN234_22345.
  Malonyl-[acyl-carrier protein] + Hexadecanoyl-[acp] <=> 3-Oxostearoyl-[acp]. Hexadecanoyl-[acp] + Malonyl-[acyl-carrier protein] <=> 3-Oxostearoyl-[acp] + Acyl-carrier protein + CO2 (R07762, EC 2.3.1.179, 2.3.1.41). Catalysed by 3-oxoacyl-[acyl-carrier-protein] synthase I: GN234_03220, GN234_15840, fabB; 3-oxoacyl-[acyl-carrier-protein] synthase II: fabF, GN234_15855.
  3-Oxostearoyl-[acp] <=> (3R)-3-Hydroxyoctadecanoyl-[acyl-carrier protein]. 3-Oxostearoyl-[acp] + NADPH + H+ <=> (3R)-3-Hydroxyoctadecanoyl-[acyl-carrier protein] + NADP+ (R07763, EC 1.1.1.100). Catalysed by 3-oxoacyl-[acyl-carrier protein] reductase: GN234_01045, GN234_03255, GN234_04610, GN234_06870, GN234_06875, GN234_14760, fabG, GN234_16795, GN234_27330.
  (3R)-3-Hydroxyoctadecanoyl-[acyl-carrier protein] <=> (2E)-Octadecenoyl-[acp]. (3R)-3-Hydroxyoctadecanoyl-[acyl-carrier protein] <=> (2E)-Octadecenoyl-[acp] + H2O (R07764, EC 2.3.1.-, 4.2.1.-). Catalysed by 3-hydroxyacyl-[acyl-carrier-protein] dehydratase: fabZ.
  (2E)-Octadecenoyl-[acp] <=> Octadecanoyl-[acyl-carrier protein]. (2E)-Octadecenoyl-[acp] + NADH + H+ <=> Octadecanoyl-[acyl-carrier protein] + NAD+ (R07765, EC 1.3.1.9). Catalysed by enoyl-[acyl-carrier protein] reductase I: GN234_05625.
  Retinol <=> Retinal. Retinol + NAD+ <=> Retinal + NADH + H+ (R02124, EC 1.1.1.1). Catalysed by S-(hydroxymethyl)glutathione dehydrogenase / alcohol dehydrogenase: GN234_12495, GN234_28760.
  CoA <=> Acyl-carrier protein. CoA + Apo-[acyl-carrier protein] <=> Adenosine 3',5'-bisphosphate + Acyl-carrier protein (R01625, EC 2.7.8.7). Catalysed by enterobactin synthetase component D / holo-[acyl-carrier protein] synthase: GN234_25605.
  Acyl-carrier protein <=> Pantetheine 4'-phosphate. Acyl-carrier protein + H2O <=> Pantetheine 4'-phosphate + Apo-[acyl-carrier protein] (R01623, EC 3.1.4.14). Catalysed by acyl carrier protein phosphodiesterase: GN234_11465.
  Pantetheine 4'-phosphate <=> Dephospho-CoA. Dephospho-CoA + H2O <=> Pantetheine 4'-phosphate + AMP (R03036, EC 3.6.1.9). Catalysed by nucleoside triphosphate diphosphatase: mazG (GN234_25720).
  Acetoacetyl-CoA <=> Acetoacetate. Succinyl-CoA + Acetoacetate <=> Succinate + Acetoacetyl-CoA (R00410, EC 2.8.3.5). Catalysed by 3-oxoacid CoA-transferase subunit A: GN234_07615; 3-oxoacid CoA-transferase subunit B: GN234_07620.
  (S)-3-Hydroxybutanoyl-CoA <=> (R)-3-Hydroxybutanoyl-CoA (R03276, EC 5.1.2.3). Catalysed by 3-hydroxyacyl-CoA dehydrogenase / enoyl-CoA hydratase / 3-hydroxybutyryl-CoA epimerase: GN234_27110; 3-hydroxyacyl-CoA dehydrogenase / enoyl-CoA hydratase / 3-hydroxybutyryl-CoA epimerase / enoyl-CoA isomerase: fadB.
  (R)-3-Hydroxybutanoyl-CoA <=> Poly-beta-hydroxybutyrate. n (R)-3-Hydroxybutanoyl-CoA <=> Poly-beta-hydroxybutyrate + n CoA (R04254, EC 2.3.1.304). Catalysed by poly[(R)-3-hydroxyalkanoate] polymerase subunit PhaC: phaC (GN234_16065), phaC (GN234_16075).
  Crotonoyl-CoA <=> Butanoyl-CoA. Butanoyl-CoA + NAD+ <=> Crotonoyl-CoA + NADH + H+ (R01171, EC 1.3.1.44). Catalysed by enoyl-[acyl-carrier protein] reductase / trans-2-enoyl-CoA reductase (NAD+): GN234_23125.
  3-Oxopropanoate <=> beta-Alanine. L-Alanine + 3-Oxopropanoate <=> Pyruvate + beta-Alanine (R00907, EC 2.6.1.18). Catalysed by beta-alanine--pyruvate transaminase: GN234_06740, GN234_14620.
  3-Oxopropanoate <=> beta-Alanine. beta-Alanine + 2-Oxoglutarate <=> 3-Oxopropanoate + L-Glutamate (R00908, EC 2.6.1.19). Catalysed by 4-aminobutyrate aminotransferase: GN234_03755; 4-aminobutyrate aminotransferase / (S)-3-amino-2-methylpropionate transaminase / 5-aminovalerate transaminase: gabT.
  Propanoyl-CoA <=> Propanoyl phosphate. Propanoyl-CoA + Orthophosphate <=> Propanoyl phosphate + CoA (R00921, EC 2.3.1.8). Catalysed by phosphate acetyltransferase: pta.
  Propanoyl-CoA <=> 2-Methylacetoacetyl-CoA. Propanoyl-CoA + Acetyl-CoA <=> CoA + 2-Methylacetoacetyl-CoA (R00927, EC 2.3.1.16). Catalysed by acetyl-CoA acyltransferase: fadA, GN234_10065.
  Propanoyl-CoA <=> Enzyme N6-(S-propyldihydrolipoyl)lysine. Propanoyl-CoA + Enzyme N6-(dihydrolipoyl)lysine <=> CoA + Enzyme N6-(S-propyldihydrolipoyl)lysine (R10998, EC 2.3.1.168). Catalysed by 2-oxoisovalerate dehydrogenase E2 component (dihydrolipoyl transacylase): GN234_06085.
  Fumarate <=> L-Aspartate. L-Aspartate <=> Fumarate + Ammonia (R00490, EC 4.3.1.1). Catalysed by aspartate ammonia-lyase: aspA (GN234_17655).
  L-Glutamate <=> L-Glutamine. L-Glutamine + H2O <=> L-Glutamate + Ammonia (R00256, EC 3.5.1.2, 6.3.5.5). Catalysed by glutaminase: glsB (GN234_07560); carbamoyl-phosphate synthase large subunit: carB; carbamoyl-phosphate synthase small subunit: carA.
  2-Oxoglutaramate <=> 2-Oxoglutarate. 2-Oxoglutaramate + H2O <=> 2-Oxoglutarate + Ammonia (R00269, EC 3.5.1.3). Catalysed by omega-amidase: GN234_13120.
  L-Glutamate <=> D-Glutamate (R00260, EC 5.1.1.3). Catalysed by glutamate racemase: GN234_23205.
  2-Oxoglutarate <=> L-Glutamate. 2 L-Glutamate + NADP+ <=> L-Glutamine + 2-Oxoglutarate + NADPH + H+ (R00114, EC 1.4.1.13). Catalysed by glutamate synthase (NADPH) large chain: gltB; glutamate synthase (NADPH) small chain: GN234_15965.
  L-Glutamate <=> (S)-1-Pyrroline-5-carboxylate. (S)-1-Pyrroline-5-carboxylate + NAD+ + 2 H2O <=> L-Glutamate + NADH + H+ (R00707, EC 1.2.1.88). Catalysed by RHH-type transcriptional regulator, proline utilization regulon repressor / proline dehydrogenase / delta 1-pyrroline-5-carboxylate dehydrogenase: putA.
  2-Oxoglutarate <=> L-Glutamate. L-Glutamate + NAD+ + H2O <=> 2-Oxoglutarate + Ammonia + NADH + H+ (R00243, EC 1.4.1.2). Catalysed by glutamate dehydrogenase: GN234_05345.
  Glyoxylate <=> 2-Hydroxy-3-oxopropanoate. 2 Glyoxylate <=> 2-Hydroxy-3-oxopropanoate + CO2 (R00013, EC 4.1.1.47). Catalysed by tartronate-semialdehyde synthase: gcl (GN234_26300).
  Glyoxylate <=> Glycolate. Glycolate + NADP+ <=> Glyoxylate + NADPH + H+ (R00465, EC 1.1.1.79). Catalysed by glyoxylate/hydroxypyruvate/2-ketogluconate reductase: GN234_23605; glyoxylate/hydroxypyruvate reductase: GN234_29480.
  (4R)-4-Hydroxy-2-oxoglutarate <=> L-erythro-4-Hydroxyglutamate. L-erythro-4-Hydroxyglutamate + 2-Oxoglutarate <=> (4R)-4-Hydroxy-2-oxoglutarate + L-Glutamate (R05052, EC 2.6.1.1). Catalysed by aspartate aminotransferase: GN234_01575; aspartate aminotransferase: GN234_10540.
  L-erythro-4-Hydroxyglutamate <=> L-1-Pyrroline-3-hydroxy-5-carboxylate. L-1-Pyrroline-3-hydroxy-5-carboxylate + NAD+ + 2 H2O <=> L-erythro-4-Hydroxyglutamate + NADH + H+ (R04444, EC 1.2.1.88). Catalysed by RHH-type transcriptional regulator, proline utilization regulon repressor / proline dehydrogenase / delta 1-pyrroline-5-carboxylate dehydrogenase: putA.
  L-erythro-4-Hydroxyglutamate <=> L-1-Pyrroline-3-hydroxy-5-carboxylate. L-1-Pyrroline-3-hydroxy-5-carboxylate + NADP+ + 2 H2O <=> L-erythro-4-Hydroxyglutamate + NADPH + H+ (R04445, EC 1.2.1.88). Catalysed by RHH-type transcriptional regulator, proline utilization regulon repressor / proline dehydrogenase / delta 1-pyrroline-5-carboxylate dehydrogenase: putA.
  L-erythro-4-Hydroxyglutamate <=> L-4-Hydroxyglutamate semialdehyde. L-erythro-4-Hydroxyglutamate + NADH + H+ <=> L-4-Hydroxyglutamate semialdehyde + NAD+ + H2O (R05051, EC 1.2.1.88). Catalysed by RHH-type transcriptional regulator, proline utilization regulon repressor / proline dehydrogenase / delta 1-pyrroline-5-carboxylate dehydrogenase: putA.
  Glyoxylate <=> Glycolate. Glycolate + Acceptor <=> Glyoxylate + Reduced acceptor (R00476, EC 1.1.99.14). Catalysed by glycolate dehydrogenase FAD-linked subunit: glcD; glycolate dehydrogenase FAD-binding subunit: glcE; glycolate dehydrogenase iron-sulfur subunit: glcF.
  Pyridoxine <=> Pyridoxine phosphate. ATP + Pyridoxine <=> ADP + Pyridoxine phosphate (R01909, EC 2.7.1.35). Catalysed by pyridoxine kinase: pdxY (GN234_18670).
  Hydroxypyruvate <=> 2-Hydroxy-3-oxopropanoate (R01394, EC 5.3.1.22). Catalysed by hydroxypyruvate isomerase: hyi (GN234_26295), GN234_29575.
  Glycine <=> L-Threonine. L-Threonine <=> Glycine + Acetaldehyde (R00751, EC 4.1.2.48). Catalysed by threonine aldolase: GN234_20705, ltaE (GN234_25410).
  Glycine <=> Hydrogen cyanide. Glycine + 2 Acceptor <=> Hydrogen cyanide + CO2 + 2 Reduced acceptor (R05704, EC 1.4.99.5). Catalysed by hydrogen cyanide synthase HcnA: hcnA (GN234_05960); hydrogen cyanide synthase HcnB: hcnB (GN234_05955); hydrogen cyanide synthase HcnC: hcnC (GN234_05950).
  Ammonia <=> Hydroxylamine. Ammonia + NAD+ + H2O <=> Hydroxylamine + NADH + H+ (R00143, EC 1.7.99.1). Catalysed by nitrite reductase (NO-forming) / hydroxylamine reductase: GN234_04955.
  Ammonia <=> Carbamoyl phosphate. ATP + Ammonia + HCO3- <=> ADP + Carbamoyl phosphate + H2O (R00150, EC 2.7.2.2). Catalysed by carbamate kinase: arcC (GN234_11915).
  alpha-Aminopropiononitrile <=> Alanine. alpha-Aminopropiononitrile + 2 H2O <=> Alanine + Ammonia (R03542, EC 3.5.5.1). Catalysed by nitrilase: GN234_04215.
  gamma-Amino-gamma-cyanobutanoate <=> Glutamate. gamma-Amino-gamma-cyanobutanoate + 2 H2O <=> Glutamate + Ammonia (R01887, EC 3.5.5.1). Catalysed by nitrilase: GN234_04215.
  L-Aspartate <=> D-Aspartate (R00491, EC 5.1.1.13). Catalysed by aspartate racemase: GN234_08335.
  Oxaloacetate <=> Pyruvate. Oxaloacetate <=> Pyruvate + CO2 (R00217, EC 4.1.1.112). Catalysed by oxaloacetate decarboxylase: GN234_07975.
  Acetate <=> Acetyl adenylate. ATP + Acetate <=> Diphosphate + Acetyl adenylate (R00316, EC 6.2.1.1). Catalysed by acetyl-CoA synthetase: GN234_02710, acs.
  Acetyl adenylate <=> Acetyl-CoA. Acetyl adenylate + CoA <=> AMP + Acetyl-CoA (R00236, EC 6.2.1.1). Catalysed by acetyl-CoA synthetase: GN234_02710, acs.
  Acetaldehyde <=> Acetate. Acetaldehyde + NAD+ + H2O <=> Acetate + NADH + H+ (R00710, EC 1.2.1.3). Catalysed by aldehyde dehydrogenase (NAD+): GN234_06735, GN234_28665, GN234_29385.
  Acetaldehyde <=> Acetate. Acetaldehyde + NADP+ + H2O <=> Acetate + NADPH + H+ (R00711, EC 1.2.1.-). Catalysed by aldehyde dehydrogenase: GN234_02110, GN234_21980.
  Pyruvate <=> Acetyl-CoA. Pyruvate + CoA + NAD+ <=> Acetyl-CoA + CO2 + NADH + H+ (R00209, EC 1.2.1.104). Catalysed by pyruvate dehydrogenase E1 component: mdeB (GN234_14290), aceE (GN234_15635); dihydrolipoyl dehydrogenase: lpdA; pyruvate dehydrogenase E2 component (dihydrolipoyllysine-residue acetyltransferase): GN234_05145, GN234_14285, aceF (GN234_15640).
  Pyruvate <=> (R)-Lactate. (R)-Lactate + Acceptor <=> Pyruvate + Reduced acceptor (R00297, EC 1.1.99.6). Catalysed by D-lactate dehydrogenase: GN234_14150.
  Pyruvate <=> (R)-Lactate. (R)-Lactate + NAD+ <=> Pyruvate + NADH + H+ (R00704, EC 1.1.1.28). Catalysed by D-lactate dehydrogenase: GN234_25695.
  Pyruvate <=> L-Cysteine. L-Cysteine + H2O <=> Hydrogen sulfide + Pyruvate + Ammonia (R00782, EC 4.4.1.13, 4.4.1.28). Catalysed by cysteine-S-conjugate beta-lyase: metC; cysteine-S-conjugate beta-lyase: GN234_03395; L-cysteine desulfidase: GN234_12025.
  L-Cystine <=> Thiocysteine. L-Cystine + H2O <=> Pyruvate + Ammonia + Thiocysteine (R02408, EC 4.4.1.13). Catalysed by cysteine-S-conjugate beta-lyase: metC; cysteine-S-conjugate beta-lyase: GN234_03395.
  L-Cysteate <=> 3-Sulfopyruvate. L-Cysteate + 2-Oxoglutarate <=> 3-Sulfopyruvate + L-Glutamate (R02433, EC 2.6.1.1). Catalysed by aspartate aminotransferase: GN234_01575; aspartate aminotransferase: GN234_10540.
  D-Alanine <=> D-Alanyl-D-alanine. ATP + 2 D-Alanine <=> ADP + Orthophosphate + D-Alanyl-D-alanine (R01150, EC 6.3.2.4). Catalysed by D-alanine-D-alanine ligase: GN234_23865.
  Pyruvate <=> Mercaptopyruvate. Mercaptopyruvate + Thioredoxin <=> Hydrogen sulfide + Pyruvate + Thioredoxin disulfide (R03105, EC 2.8.1.2). Catalysed by thiosulfate/3-mercaptopyruvate sulfurtransferase: GN234_06985, GN234_15400, GN234_20050.
  D-Cysteine <=> Pyruvate. D-Cysteine + H2O <=> Hydrogen sulfide + Ammonia + Pyruvate (R01874, EC 4.4.1.15). Catalysed by D-cysteine desulfhydrase: GN234_16805.
  Pyruvate <=> Acetate. Pyruvate + Ubiquinone + H2O <=> Acetate + Ubiquinol + CO2 (R03145, EC 1.2.5.1). Catalysed by pyruvate dehydrogenase (quinone): GN234_05220.
  3-Sulfinylpyruvate <=> 3-Sulfino-L-alanine. 3-Sulfino-L-alanine + 2-Oxoglutarate <=> 3-Sulfinylpyruvate + L-Glutamate (R02619, EC 2.6.1.1). Catalysed by aspartate aminotransferase: GN234_01575; aspartate aminotransferase: GN234_10540.
  L-Cysteine + [Enzyme]-cysteine <=> [Enzyme]-S-sulfanylcysteine. [Enzyme]-cysteine + L-Cysteine <=> [Enzyme]-S-sulfanylcysteine + L-Alanine (R07460, EC 2.8.1.7). Catalysed by cysteine desulfurase: GN234_13205, GN234_27470.
  Mercaptopyruvate <=> L-Cysteine. L-Cysteine + 2-Oxoglutarate <=> Mercaptopyruvate + Glutamate (R00896, EC 2.6.1.1). Catalysed by aspartate aminotransferase: GN234_01575; aspartate aminotransferase: GN234_10540.
  Phosphoenolpyruvate <=> Pyruvate. Nucleoside triphosphate + Pyruvate <=> NDP + Phosphoenolpyruvate (R02320, EC 2.7.1.40). Catalysed by pyruvate kinase: pyk.
  Oxaloacetate <=> L-Aspartate. L-Aspartate + H2O + Oxygen <=> Oxaloacetate + Ammonia + Hydrogen peroxide (R00357, EC 1.4.3.16). Catalysed by L-aspartate oxidase: nadB.
  Glyoxylate <=> Glycolate. Glycolate + NAD+ <=> Glyoxylate + NADH + H+ (R00717, EC 1.1.1.29). Catalysed by glycerate dehydrogenase: GN234_13500.
  2-Oxoglutarate <=> Succinyl-CoA. 2-Oxoglutarate + CoA + NAD+ <=> Succinyl-CoA + CO2 + NADH + H+ (R08549, EC 1.2.1.105). Catalysed by 2-oxoglutarate dehydrogenase E1 component: GN234_26380; dihydrolipoyl dehydrogenase: lpdA; 2-oxoglutarate dehydrogenase E2 component (dihydrolipoamide succinyltransferase): odhB.
  D-Glutamate <=> D-Glutamine. D-Glutamine + H2O <=> D-Glutamate + Ammonia (R01579, EC 3.5.1.2). Catalysed by glutaminase: glsB.
  5'-Methylthioadenosine <=> 5'-S-Methyl-5'-thioinosine. 5'-Methylthioadenosine + H2O <=> 5'-S-Methyl-5'-thioinosine + Ammonia (R09660, EC 3.5.4.31). Catalysed by 5-methylthioadenosine/S-adenosylhomocysteine deaminase: GN234_09990.
  Succinate semialdehyde <=> 2,4-Dihydroxyhept-2-enedioate. Succinate semialdehyde + Pyruvate <=> 2,4-Dihydroxyhept-2-enedioate (R01647, EC 4.1.2.52). Catalysed by 4-hydroxy-2-oxoheptanedioate aldolase: hpaI (GN234_04565).
  2-Methylpropanoyl-CoA <=> 2-Methylprop-2-enoyl-CoA. 2-Methylpropanoyl-CoA + Acceptor <=> 2-Methylprop-2-enoyl-CoA + Reduced acceptor (R02661, EC 1.3.8.1, 1.3.8.7). Catalysed by butyryl-CoA dehydrogenase: GN234_02725; acyl-CoA dehydrogenase: GN234_07980.
  2-Methylprop-2-enoyl-CoA <=> (S)-3-Hydroxyisobutyryl-CoA. 2-Methylprop-2-enoyl-CoA + H2O <=> (S)-3-Hydroxyisobutyryl-CoA (R04224, EC 4.2.1.17). Catalysed by enoyl-CoA hydratase: GN234_02730; 3-hydroxyacyl-CoA dehydrogenase / enoyl-CoA hydratase / 3-hydroxybutyryl-CoA epimerase: GN234_27110; 3-hydroxyacyl-CoA dehydrogenase / enoyl-CoA hydratase / 3-hydroxybutyryl-CoA epimerase / enoyl-CoA isomerase: fadB.
  (S)-3-Hydroxyisobutyrate <=> (S)-Methylmalonate semialdehyde. (S)-3-Hydroxyisobutyrate + NAD+ <=> (S)-Methylmalonate semialdehyde + NADH + H+ (R05066, EC 1.1.1.31). Catalysed by 3-hydroxyisobutyrate dehydrogenase: mmsB (GN234_14545).
  (S)-Methylmalonate semialdehyde <=> Propanoyl-CoA. (S)-Methylmalonate semialdehyde + CoA + NAD+ <=> Propanoyl-CoA + CO2 + NADH + H+ (R00935, EC 1.2.1.27). Catalysed by malonate-semialdehyde dehydrogenase (acetylating) / methylmalonate-semialdehyde dehydrogenase: GN234_05920, GN234_14550, GN234_14615.
  (S)-Methylmalonate semialdehyde <=> Methylmalonate. (S)-Methylmalonate semialdehyde + NAD+ + H2O <=> Methylmalonate + NADH + H+ (R03869, EC 1.2.1.3). Catalysed by aldehyde dehydrogenase (NAD+): GN234_06735, GN234_28665, GN234_29385.
  (S)-Methylmalonate semialdehyde <=> L-3-Aminoisobutanoate. L-Alanine + (S)-Methylmalonate semialdehyde <=> Pyruvate + L-3-Aminoisobutanoate (R04187, EC 2.6.1.18). Catalysed by beta-alanine--pyruvate transaminase: GN234_06740, GN234_14620.
  (S)-Methylmalonate semialdehyde <=> L-3-Aminoisobutanoate. L-3-Aminoisobutanoate + 2-Oxoglutarate <=> (S)-Methylmalonate semialdehyde + L-Glutamate (R04188, EC 2.6.1.22). Catalysed by 4-aminobutyrate aminotransferase / (S)-3-amino-2-methylpropionate transaminase / 5-aminovalerate transaminase: gabT.
  2-Methylpropanoyl-CoA <=> [Dihydrolipoyllysine-residue (2-methylpropanoyl)transferase] S-(2-methylpropanoyl)dihydrolipoyllysine. 2-Methylpropanoyl-CoA + Enzyme N6-(dihydrolipoyl)lysine <=> CoA + [Dihydrolipoyllysine-residue (2-methylpropanoyl)transferase] S-(2-methylpropanoyl)dihydrolipoyllysine (R02662, EC 2.3.1.168). Catalysed by 2-oxoisovalerate dehydrogenase E2 component (dihydrolipoyl transacylase): GN234_06085.
  D-Phenylalanine <=> Phenylpyruvate. D-Phenylalanine + H2O + Quinone <=> Phenylpyruvate + Ammonia + Hydroquinone (R01374, EC 1.4.5.1). Catalysed by D-amino-acid dehydrogenase: GN234_19160, GN234_20325.
  Phenylpyruvate <=> 2-Hydroxyphenylacetate. Phenylpyruvate + Oxygen <=> 2-Hydroxyphenylacetate + CO2 (R01372, EC 1.13.11.27). Catalysed by 4-hydroxyphenylpyruvate dioxygenase: hppD.
  2-Phenylacetamide <=> Phenylacetic acid. 2-Phenylacetamide + H2O <=> Phenylacetic acid + Ammonia (R02540, EC 3.5.1.4). Catalysed by amidase: GN234_00090, GN234_00100, GN234_01435, GN234_03655, GN234_04645.
  Phenylacetic acid <=> Phenylacetaldehyde. Phenylacetaldehyde + NAD+ + H2O <=> Phenylacetic acid + NADH + H+ (R02536, EC 1.2.1.39). Catalysed by phenylacetaldehyde dehydrogenase: GN234_03760, GN234_04640.
  3-Fumarylpyruvate <=> Fumarate + Pyruvate. 3-Fumarylpyruvate + H2O <=> Fumarate + Pyruvate (R01085, EC 3.7.1.20). Catalysed by fumarylpyruvate hydrolase: GN234_27165.
  L-Phenylalanine <=> 2-Phenylacetamide. L-Phenylalanine + Oxygen <=> 2-Phenylacetamide + CO2 (R00698, EC 1.11.1.21). Catalysed by catalase-peroxidase: katG (GN234_14435).
  L-Phenylalanine <=> L-Tyrosine. Tetrahydrobiopterin + L-Phenylalanine + Oxygen <=> Dihydrobiopterin + L-Tyrosine + H2O (R01795, EC 1.14.16.1). Catalysed by phenylalanine-4-hydroxylase: GN234_10530.
  4-Hydroxyphenylglyoxylate <=> L-4-Hydroxyphenylglycine. 4-Hydroxyphenylglyoxylate + L-Tyrosine <=> L-4-Hydroxyphenylglycine + 3-(4-Hydroxyphenyl)pyruvate (R06626, EC 2.6.1.103). Catalysed by (S)-3,5-dihydroxyphenylglycine transaminase: GN234_26590.
  4-Hydroxyphenylacetaldehyde <=> 4-Hydroxyphenylacetate. 4-Hydroxyphenylacetaldehyde + NAD+ + H2O <=> 4-Hydroxyphenylacetate + NADH + H+ (R02695, EC 1.2.1.39). Catalysed by phenylacetaldehyde dehydrogenase: GN234_03760, GN234_04640.
  4-Hydroxyphenylacetate <=> 3,4-Dihydroxyphenylacetate. 4-Hydroxyphenylacetate + Oxygen + NADH + H+ <=> 3,4-Dihydroxyphenylacetate + NAD+ + H2O (R02698, EC 1.14.14.9). Catalysed by 4-hydroxyphenylacetate 3-hydroxylase, reductase component: GN234_04575; 4-hydroxyphenylacetate 3-monooxygenase: GN234_04580.
  Mandelonitrile <=> Prunasin. Prunasin + H2O <=> Mandelonitrile + D-Glucose (R02558, EC 3.2.1.21). Catalysed by beta-glucosidase: bglX (GN234_11425).
  Prunasin <=> Amygdalin. Prunasin + D-Glucose <=> Amygdalin + H2O (R02985, EC 3.2.1.21). Catalysed by beta-glucosidase: bglX.
  Quercetin <=> Isoquercitrin. Isoquercitrin + H2O <=> Quercetin + beta-D-Glucose (R13065, EC 3.2.1.21). Catalysed by beta-glucosidase: bglX.
  Feruloyl-CoA <=> 4-Hydroxy-3-methoxyphenyl-beta-hydroxypropanoyl-CoA. Feruloyl-CoA + H2O <=> 4-Hydroxy-3-methoxyphenyl-beta-hydroxypropanoyl-CoA (R05772, EC 4.1.2.61). Catalysed by feruloyl-CoA hydratase/lyase: GN234_04245.
  4-Hydroxy-3-methoxyphenyl-beta-hydroxypropanoyl-CoA <=> 4-Hydroxy-3-methoxy-benzaldehyde. 4-Hydroxy-3-methoxyphenyl-beta-hydroxypropanoyl-CoA <=> 4-Hydroxy-3-methoxy-benzaldehyde + Acetyl-CoA (R05773, EC 4.1.2.61). Catalysed by feruloyl-CoA hydratase/lyase: GN234_04245.
  4-Hydroxy-3-methoxy-benzaldehyde <=> Vanillate. 4-Hydroxy-3-methoxy-benzaldehyde + NAD+ + H2O <=> Vanillate + NADH + H+ (R05699, EC 1.2.1.67). Catalysed by vanillin dehydrogenase: GN234_04240.
  Ferulate <=> Feruloyl-CoA. Ferulate + CoA + ATP <=> Feruloyl-CoA + Products of ATP breakdown (R05744, EC 6.2.1.34). Catalysed by trans-feruloyl-CoA synthase: GN234_04235.
  4-Coumaryl alcohol <=> p-Hydroxyphenyl lignin (R04007, EC 1.11.1.21). Catalysed by catalase-peroxidase: katG.
  Coniferyl alcohol <=> Guaiacyl lignin (R02596, EC 1.11.1.21). Catalysed by catalase-peroxidase: katG.
  Sinapyl alcohol <=> Syringyl lignin (R03919, EC 1.11.1.21). Catalysed by catalase-peroxidase: katG.
  Itaconate <=> Itaconyl-CoA. ATP + Itaconate + CoA <=> ADP + Orthophosphate + Itaconyl-CoA (R02404, EC 6.2.1.5). Catalysed by succinyl-CoA synthetase alpha subunit: sucD; succinyl-CoA synthetase beta subunit: sucC.
  GTP <=> GMP. GTP + H2O <=> GMP + Diphosphate (R00426, EC 3.6.1.9). Catalysed by nucleoside triphosphate diphosphatase: mazG.
  GTP <=> Guanosine 3'-diphosphate 5'-triphosphate. ATP + GTP <=> AMP + Guanosine 3'-diphosphate 5'-triphosphate (R00429, EC 2.7.6.5). Catalysed by GTP pyrophosphokinase: relA (GN234_25715); GTP diphosphokinase / guanosine-3',5'-bis(diphosphate) 3'-diphosphatase: spoT (GN234_19025).
  Guanosine 3'-diphosphate 5'-triphosphate <=> Guanosine 3',5'-bis(diphosphate). Guanosine 3'-diphosphate 5'-triphosphate + H2O <=> Guanosine 3',5'-bis(diphosphate) + Orthophosphate (R03409, EC 3.6.1.11, 3.6.1.40). Catalysed by exopolyphosphatase / guanosine-5'-triphosphate,3'-diphosphate pyrophosphatase: GN234_01075.
  Guanosine 3',5'-bis(diphosphate) <=> GDP. Guanosine 3',5'-bis(diphosphate) + H2O <=> GDP + Diphosphate (R00336, EC 3.1.7.2). Catalysed by GTP diphosphokinase / guanosine-3',5'-bis(diphosphate) 3'-diphosphatase: spoT.
  GDP <=> GTP. GTP + Pyruvate <=> GDP + Phosphoenolpyruvate (R00430, EC 2.7.1.40). Catalysed by pyruvate kinase: pyk.
  GTP <=> 3',5'-Cyclic GMP. GTP <=> 3',5'-Cyclic GMP + Diphosphate (R00434, EC 4.6.1.1). Catalysed by adenylate cyclase, class 1: GN234_19325.
  Guanine <=> GMP. GMP + Diphosphate <=> Guanine + 5-Phospho-alpha-D-ribose 1-diphosphate (R01229, EC 2.4.2.22, 2.4.2.8). Catalysed by hypoxanthine phosphoribosyltransferase: GN234_23265; xanthine phosphoribosyltransferase: GN234_19190.
  Xanthine <=> Xanthosine 5'-phosphate. Xanthosine 5'-phosphate + Diphosphate <=> Xanthine + 5-Phospho-alpha-D-ribose 1-diphosphate (R02142, EC 2.4.2.22, 2.4.2.8). Catalysed by hypoxanthine phosphoribosyltransferase: GN234_23265; xanthine phosphoribosyltransferase: GN234_19190.
  Xanthosine 5'-phosphate <=> Xanthosine. Xanthosine 5'-phosphate + H2O <=> Xanthosine + Orthophosphate (R02719, EC 3.1.3.5). Catalysed by 5'-nucleotidase: GN234_09685; 5'/3'-nucleotidase: surE.
  Xanthosine <=> Xanthine. Xanthosine + Orthophosphate <=> Xanthine + alpha-D-Ribose 1-phosphate (R02297, EC 2.4.2.1). Catalysed by purine/pyrimidine-nucleoside phosphorylase: GN234_09430.
  dGTP <=> dGMP. dGTP + H2O <=> dGMP + Diphosphate (R01855, EC 3.6.1.-). Catalysed by XTP/dITP diphosphohydrolase: rdgB (GN234_20130).
  dGTP <=> Deoxyguanosine. dGTP + H2O <=> Deoxyguanosine + Triphosphate (R01856, EC 3.1.5.1). Catalysed by dGTPase: GN234_09535.
  Deoxyguanosine <=> dGMP. dGMP + H2O <=> Deoxyguanosine + Orthophosphate (R01968, EC 3.1.3.5, 3.1.3.89). Catalysed by 5'-nucleotidase: GN234_09685; 5'/3'-nucleotidase: surE; 5'-nucleotidase: GN234_08620.
